iAK888 (pwendering/respiration_modelling): Vitamin B12 biosynthesis
Organism: an organism or community that the file does not name
21 reactions and 22 genes.

1. bifunctional uroporphyrinogen-III C-methyltransferase (uppg3), EC 2.1.1.107
   2 S-adenosyl-L-methionine + uroporphyrinogen-III -> H+ + 2 S-adenosyl-L-homocysteine + precorrin-2  (cytoplasm)
   Genes: SPLC1_S011380 or SPLC1_S270280

2. precorrin-2 C20-methyltransferase (dscl), EC 2.1.1.130
   6 H+ + S-adenosyl-L-methionine + precorrin-2 -> S-adenosyl-L-homocysteine + precorrin-3A  (cytoplasm)
   Genes: SPLC1_S550720

3. precorrin-3B synthase, EC 1.14.13.83
   H+ + NADH + O2 + precorrin-3A -> H2O + NAD+ + precorrin-3B  (cytoplasm)

4. Precorrin-3B C17-methyltransferase (pcr3b), EC 2.1.1.131
   S-adenosyl-L-methionine + precorrin-3B -> H+ + S-adenosyl-L-homocysteine + precorrin-4  (cytoplasm)
   Genes: SPLC1_S550710

5. precorrin-4 C11-methyltransferase (pcp4), EC 2.1.1.133
   S-adenosyl-L-methionine + precorrin-4 -> H+ + S-adenosyl-L-homocysteine + precorrin-5  (cytoplasm)
   Genes: SPLC1_S520850

6. precorrin-2 C20-methyltransferase (pcr5), EC 2.1.1.152
   H2O + S-adenosyl-L-methionine + precorrin-5 -> acetate + S-adenosyl-L-homocysteine + precorrin-6A  (cytoplasm)
   Genes: SPLC1_S360510

7. precorrin-6X reductase (pcr6a), EC 1.3.1.54
   H+ + NADPH + precorrin-6A -> NADP+ + precorrin-6B  (cytoplasm)
   Genes: SPLC1_S550760

8. precorrin-6y C5, 15-methyltransferase (pcr6b), EC 2.1.1.132
   2 S-adenosyl-L-methionine + precorrin-6B -> H+ + CO2 + 2 S-adenosyl-L-homocysteine + precorrin-8x  (cytoplasm)
   Genes: SPLC1_S031330 or SPLC1_S550750 or SPLC1_S201420

9. cobalt-dependent transcriptional regulator CoaR (pcr8x), EC 5.4.99.61
   precorrin-8x <-> hydrogenobyrinate  (cytoplasm)
   Genes: SPLC1_S081180 or SPLC1_S550730

10. hydrogenobyrinic acid a,c-diamide synthase (glutamine -hydrolysing) (hdgbr), EC 6.3.5.9
   2 ATP + 2 H2O + 2 L-glutamine + hydrogenobyrinate -> 2 ADP + 4 H+ + 2 phosphate + 2 L-glutamate + hydrogenobyrinate-a,c-diamide  (cytoplasm)
   Genes: SPLC1_S160290

11. cobaltochelatase CobN, EC 6.6.1.2
   ATP + H2O + Co2+ + hydrogenobyrinate-a,c-diamide -> ADP + H+ + phosphate + cob(II)yrinic-acid-a,c-diamide  (cytoplasm)
   Genes: SPLC1_S171610

12. cob(II)yrinic acid a,c-diamide reductase, EC 1.16.8.1
   FMNH2 + 2 cob(II)yrinic-acid-a,c-diamide -> 4 H+ + FMN + 2 cob(I)yrinic-acid-a,c-diamide  (cytoplasm)
   Genes: SPLC1_S011150

13. bifunctional uroporphyrinogen-III C-methyltransferase (clacd), EC 2.5.1.17
   ATP + 6 H+ + cob(I)yrinic-acid-a,c-diamide -> triphosphate + adenosyl-cobyrinate-acid-a,c-diamide  (cytoplasm)
   Genes: SPLC1_S040990

14. cobyric acid synthase, EC 6.3.5.10
   4 ATP + 4 H2O + 4 L-glutamine + adenosyl-cobyrinate-acid-a,c-diamide -> 4 ADP + 4 phosphate + 4 L-glutamate + adenosyl-cobyrate  (cytoplasm)
   Genes: SPLC1_S080280

15. cobalamin biosynthesis protein, EC 6.3.1.10
   ATP + adenosyl-cobyrate + (R)-1-amino-2-propanol-O-2-phosphate -> ADP + phosphate + Adenosyl cobinamide  (cytoplasm)
   Genes: SPLC1_S220380

16. cobalamin (5'-phosphate) synthase, EC 2.7.1.156
   ATP + Adenosyl cobinamide -> ADP + H+ + adenosyl-cobinamide-phosphate  (cytoplasm)
   Genes: SPLC1_S500920

17. Bifunctional cobalamin biosynthesis, EC 2.7.7.62
   H+ + GTP + adenosyl-cobinamide-phosphate -> diphosphate + adenosylcobinamide-GDP  (cytoplasm)
   Genes: SPLC1_S500920

18. coenzymeB12 synthesis, EC 2.7.8.26
   alpha-ribazole + adenosylcobinamide-GDP -> H+ + GMP + coenzymeB12  (cytoplasm)
   Genes: SPLC1_S102120 or SPLC1_S411870

19. cob(I)alamin adenosyltransferase, EC 2.5.1.17
   ATP + 7 H+ + Cob(I)inamide -> triphosphate + Adenosyl cobinamide  (cytoplasm)
   Genes: SPLC1_S040990

20. L-threonine 3-O-phosphate decarboxylase, EC 2.7.1.177
   ATP + L-threonine -> ADP + L-Threonine O-3-phosphate  (cytoplasm)

21. L-threonine 3-O-phosphate decarboxylase, EC 4.1.1.81
   L-Threonine O-3-phosphate -> CO2 + (R)-1-amino-2-propanol-O-2-phosphate  (cytoplasm)
   Genes: SPLC1_S207840